FNEB7-bin-4_model_KBase_model (celawson87/reverseEcology): Tryptophan metabolism
Organism: an organism or community that the file does not name
7 reactions and 6 genes.
The model file names no subsystems; reactions are grouped by the subsystem or pathway that their identifiers have in BiGG, VMH, KEGG or MetaCyc, so a group may be only a fragment of its pathway.

reaction | equation | compartment | EC | gene rule | PMID
rxn11962_c0: Hydorogen-peroxide:hydrogen-peroxide oxidoreductase | 4 O2 + 2 3-Hydroxyanthranilate ⇌ 2 H2O2 + 2 H+ + 2 O2- + Cinnavalininate | cytosol_0 | 1.11.1.21, 1.11.1.6 | FNEB7-bin-4.genome.CDS.3846 or FNEB7-bin-4.genome.CDS.3589 | -
rxn00484_c0: L-Tryptophan decarboxy-lyase | L-Tryptophan + H+ → CO2 + Tryptamine | cytosol_0 | 4.1.1.105, 4.1.1.28 | FNEB7-bin-4.genome.CDS.4379 | -
rxn03366_c0: rxn03366 | H2O + NADP + 5-(2'-Formylethyl)-4,6-dihydroxypicolinate ⇌ NADPH + 2 H+ + 5-(2'-Carboxyethyl)-4,6-dihydroxypicolinate | cytosol_0 | 1.2.1.- | FNEB7-bin-4.genome.CDS.4253 | -
rxn03365_c0: rxn03365 | H2O + NAD + 5-(2'-Formylethyl)-4,6-dihydroxypicolinate ⇌ NADH + 2 H+ + 5-(2'-Carboxyethyl)-4,6-dihydroxypicolinate | cytosol_0 | 1.2.1.- | FNEB7-bin-4.genome.CDS.4253 | -
rxn01437_c0: N-Formyl-L-kynurenine amidohydrolase | H2O + N-Formylkynurenine ⇌ Formate + H+ + L-Kynurenine | cytosol_0 | 3.5.1.9 | FNEB7-bin-4.genome.CDS.5109 | -
rxn01450_c0: 3 indol 3 ylpyruvate carboxy lyase 2 indol 3 ylacetaldehyde forming | H+ + Indolepyruvate → CO2 + Indoleacetaldehyde | cytosol_0 | 4.1.1.43, 4.1.1.74 | FNEB7-bin-4.genome.CDS.4379 | -
rxn02222_c0: Indole-3-acetamide amidohydrolase | H2O + Indole-3-acetamide → NH3 + Indoleacetate | cytosol_0 | 3.5.1.4 | FNEB7-bin-4.genome.CDS.4981 | -